Fructose and mannose metabolism in an organism or community that the file does not name
Subsystem of CH8-bin.7 (IdunBurgos/Enrichment_cultures_GEM_analysis), a genome-scale metabolic model of an organism or community that the file does not name. It holds 5 reactions and 4 genes.
The model file names no subsystems; reactions are grouped by the subsystem or pathway that their identifiers have in BiGG, VMH, KEGG or MetaCyc, so a group may be only a fragment of its pathway.

reaction | equation | compartment | EC | gene rule | PMID
A6PAG | ATP + D-Galactose => ADP + D-Galactose 6-phosphate + H+ | cytosol | - | - | -
CD6P | CTP + D-Fructose 6-phosphate => CDP + D-Fructose 1,6-bisphosphate + H+ | cytosol | - | gene961 | -
FBA2: D Fructose 1 phosphate D glyceraldehyde 3 phosphate lyase | D-Fructose 1-phosphate <=> Dihydroxyacetone phosphate + D-Glyceraldehyde | cytosol | 4.1.2.13 | gene345 or gene547 or gene57 | -
ID6P | D-Fructose 6-phosphate + ITP => D-Fructose 1,6-bisphosphate + H+ + IDP | cytosol | - | gene961 | -
r0191: UTP:D-fructose-6-phosphate 1-phosphotransferase EC:2.7.1.11 | D-Fructose 6-phosphate + UTP => D-Fructose 1,6-bisphosphate + H+ + UDP | cytosol | - | gene961 | -

Genes: gene961, gene345, gene547, gene57